A KEGG organism pathway
Organism: Pseudomonas syringae pv. tagetis (Prokaryotes > Bacteria > other Gammaproteobacteria > Pseudomonas)
Genes are placed on KEGG's reference pathway by orthology. The organism may not use every step.

Reactions:
  UDP-glucose => UDP-glucuronate. UDP-glucose + H2O + 2 NAD+ <=> UDP-glucuronate + 2 NADH + 2 H+ (R00286, EC 1.1.1.22). Catalysed by UDPglucose 6-dehydrogenase: MME58_04580, MME58_14025.
  L-Gulonate <=> L-Gulono-1,4-lactone. L-Gulono-1,4-lactone + H2O <=> L-Gulonate (R02933, EC 3.1.1.17). Catalysed by gluconolactonase: MME58_05770, MME58_11715.
  D-Glucuronolactone <=> D-Glucarate. D-Glucuronolactone + NAD+ + 2 H2O <=> D-Glucarate + NADH + H+ (R02957, EC 1.2.1.3). Catalysed by aldehyde dehydrogenase (NAD+): MME58_17420, MME58_18085.
  D-Glucarate <=> 5-Dehydro-4-deoxy-D-glucarate. D-Glucarate <=> 5-Dehydro-4-deoxy-D-glucarate + H2O (R02752, EC 4.2.1.40). Catalysed by glucarate dehydratase: MME58_14130, gudD (MME58_15985).
  5-Dehydro-4-deoxy-D-glucarate <=> 2,5-Dioxopentanoate. 5-Dehydro-4-deoxy-D-glucarate <=> 2,5-Dioxopentanoate + H2O + CO2 (R02279, EC 4.2.1.41). Catalysed by 5-dehydro-4-deoxyglucarate dehydratase: kdgD (MME58_21725).
  2,5-Dioxopentanoate <=> 2-Oxoglutarate. 2,5-Dioxopentanoate + NADP+ + H2O <=> 2-Oxoglutarate + NADPH + H+ (R00264, EC 1.2.1.26, 1.2.1.3). Catalysed by aldehyde dehydrogenase (NAD+): MME58_17420, MME58_18085; 2,5-dioxopentanoate dehydrogenase: MME58_16170.
  D-Glucarate <=> 2-Dehydro-3-deoxy-D-glucarate. D-Glucarate <=> 2-Dehydro-3-deoxy-D-glucarate + H2O (R08056, EC 4.2.1.40). Catalysed by glucarate dehydratase: MME58_14130, gudD.
  D-Galacturonate => D-Galactaro-1,5-lactone. D-Galacturonate + NAD+ <=> D-Galactaro-1,5-lactone + NADH + H+ (R10841, EC 1.1.1.203). Catalysed by uronate dehydrogenase: MME58_04340.
  L-Arabinonate <=> 2-Dehydro-3-deoxy-L-arabinonate. L-Arabinonate <=> 2-Dehydro-3-deoxy-L-arabinonate + H2O (R02522, EC 4.2.1.25). Catalysed by L-arabonate dehydrase: MME58_08305.
  D-Galactarate <=> 5-Dehydro-4-deoxy-D-glucarate. D-Galactarate <=> 5-Dehydro-4-deoxy-D-glucarate + H2O (R05608, EC 4.2.1.42). Catalysed by galactarate dehydratase: garD (MME58_21715).

This pathway is Ascorbate and aldarate metabolism - Pseudomonas syringae pv. tagetis.
KEGG pathway psyi00053
Class: Metabolism > Carbohydrate metabolism
